# Aminobenzoate degradation - Saccharolobus solfataricus 98/2
KEGG pathway sol00627
Organism: Saccharolobus solfataricus 98/2 (Prokaryotes > Archaea > Thermoproteota > Saccharolobus)
The steps and any description are KEGG's general ones. This genome's genes are matched to them by orthology.
Class: Metabolism > Xenobiotics biodegradation and metabolism

Reactions:
Benzoyl phosphate => Benzoate. Benzoyl phosphate + H2O <=> Benzoate + Orthophosphate (R01421, EC 3.6.1.7). Catalysed by acylphosphatase: Ssol_1869.
4-Hydroxyphenylglyoxylate => 4-Hydroxybenzaldehyde. 4-Hydroxyphenylglyoxylate <=> 4-Hydroxybenzaldehyde + CO2 (R02672, EC 4.1.1.7). Catalysed by benzoylformate decarboxylase: Ssol_2432.
alpha-Oxo-benzeneacetic acid => Benzaldehyde. alpha-Oxo-benzeneacetic acid <=> Benzaldehyde + CO2 (R01764, EC 4.1.1.7). Catalysed by benzoylformate decarboxylase: Ssol_2432.
Phenol => 4-Hydroxybenzoate. 4-Hydroxybenzoate <=> Phenol + CO2 (R01238, EC 4.1.1.61). Catalysed by flavin prenyltransferase: Ssol_1413.
Crotonoyl-CoA => (S)-3-Hydroxybutanoyl-CoA. (S)-3-Hydroxybutanoyl-CoA <=> Crotonoyl-CoA + H2O (R03026, EC 4.2.1.17). Catalysed by enoyl-CoA hydratase: Ssol_0434.
Benzamide => Benzoate. Benzamide + H2O <=> Benzoate + Ammonia (R05590, EC 3.5.1.4). Catalysed by amidase: Ssol_2848.
